NT5052 (franciscozorrilla/melanie_screen_GEMs): Purine and Pyrimidine Biosynthesis
Organism: an organism or community that the file does not name
23 reactions and 24 genes.
The model file names no subsystems; reactions are grouped by the subsystem or pathway that their identifiers have in BiGG, VMH, KEGG or MetaCyc, so a group may be only a fragment of its pathway.

- L-Aspartate + GTP + IMP -> N6-(1,2-Dicarboxyethyl)-AMP + GDP + 2 H+ + Phosphate in the cytosol. Adenylosuccinate synthase (EC 6.3.4.4), encoded by NZ_JADNLF010000006_1_14.
- N6-(1,2-Dicarboxyethyl)-AMP <-> AMP + Fumarate in the cytosol. Adenylsuccinate lyase (EC 4.3.2.2), encoded by NZ_JADNLF010000002_1_33.
- (S)-2-[5-Amino-1-(5-phospho-D-ribosyl)imidazole-4-carboxamido]succinate <-> 5-Amino-1-(5-Phospho-D-ribosyl)imidazole-4-carboxamide + Fumarate in the cytosol. Adenylosuccinate lyase (EC 4.3.2.2), encoded by NZ_JADNLF010000002_1_33.
- 10-Formyltetrahydrofolate + 5-Amino-1-(5-Phospho-D-ribosyl)imidazole-4-carboxamide <-> 5-Formamido-1-(5-phospho-D-ribosyl)imidazole-4-carboxamide + 5,6,7,8-Tetrahydrofolate in the cytosol. Phosphoribosylaminoimidazolecarboxamide formyltransferase (EC 2.1.2.3), encoded by NZ_JADNLF010000007_1_74 or NZ_JADNLF010000016_1_22.
- H2O + IMP <-> 5-Formamido-1-(5-phospho-D-ribosyl)imidazole-4-carboxamide in the cytosol. IMP cyclohydrolase (EC 3.5.4.10), encoded by NZ_JADNLF010000007_1_74 or NZ_JADNLF010000016_1_22.
- 10-Formyltetrahydrofolate + N1-(5-Phospho-D-ribosyl)glycinamide <-> N2-Formyl-N1-(5-phospho-D-ribosyl)glycinamide + H+ + 5,6,7,8-Tetrahydrofolate in the cytosol. Phosphoribosylglycinamide formyltransferase (EC 2.1.2.2), encoded by NZ_JADNLF010000005_1_183 or NZ_JADNLF010000009_1_120.
- ATP + N2-Formyl-N1-(5-phospho-D-ribosyl)glycinamide + L-Glutamine + H2O -> ADP + 2-(Formamido)-N1-(5-phospho-D-ribosyl)acetamidine + L-Glutamate + H+ + Phosphate in the cytosol. Phosphoribosylformylglycinamidine synthase (EC 6.3.5.3), encoded by NZ_JADNLF010000008_1_69.
- ATP + 2-(Formamido)-N1-(5-phospho-D-ribosyl)acetamidine -> ADP + 5-amino-1-(5-phospho-D-ribosyl)imidazole + 2 H+ + Phosphate in the cytosol. Phosphoribosylaminoimidazole synthase (EC 6.3.3.1), encoded by NZ_JADNLF010000002_1_175.
- L-Aspartate + Carbamoyl phosphate -> N-Carbamoyl-L-aspartate + H+ + Phosphate in the cytosol. Aspartate carbamoyltransferase (EC 2.1.3.2), encoded by NZ_JADNLF010000003_1_135 or NZ_JADNLF010000009_1_149 or (NZ_JADNLF010000003_1_135 and NZ_JADNLF010000003_1_136).
- (S)-Dihydroorotate + H2O <-> N-Carbamoyl-L-aspartate + H+ in the cytosol. Dihydroorotase (EC 3.5.2.3), encoded by NZ_JADNLF010000004_1_194 or NZ_JADNLF010000009_1_149.
- ATP + L-Glutamine + H2O + UTP -> ADP + CTP + L-Glutamate + 2 H+ + Phosphate in the cytosol. CTP synthase (glutamine) (EC 6.3.4.2), encoded by NZ_JADNLF010000003_1_165.
- (S)-Dihydroorotate + Menaquinone 8 -> Menaquinol 8 + Orotate in the cytosol. Dihydroorotic acid (menaquinone-8), encoded by NZ_JADNLF010000003_1_36 and NZ_JADNLF010000003_1_37.
- Orotidine 5'-phosphate + Diphosphate <-> Orotate + 5-Phospho-alpha-D-ribose 1-diphosphate in the cytosol. Orotate phosphoribosyltransferase (EC 2.4.2.10), encoded by NZ_JADNLF010000005_1_20.
- L-Glutamine + H2O + 5-Phospho-alpha-D-ribose 1-diphosphate -> L-Glutamate + Diphosphate + 5-Phospho-beta-D-ribosylamine in the cytosol. Glutamine phosphoribosyldiphosphate amidotransferase (EC 2.4.2.14), encoded by NZ_JADNLF010000006_1_138 or NZ_JADNLF010000009_1_151.
- ATP + Glycine + 5-Phospho-beta-D-ribosylamine <-> ADP + N1-(5-Phospho-D-ribosyl)glycinamide + H+ + Phosphate in the cytosol. Phosphoribosylglycinamide synthase (EC 6.3.4.13), encoded by NZ_JADNLF010000001_1_155.
- ATP + Formate + N1-(5-Phospho-D-ribosyl)glycinamide -> ADP + N2-Formyl-N1-(5-phospho-D-ribosyl)glycinamide + H+ + Phosphate in the cytosol. GAR transformylase-T (EC 2.1.2.-), encoded by NZ_JADNLF010000009_1_120.
- (S)-Dihydroorotate + O2 -> Hydrogen peroxide + Orotate in the cytosol. Dihydoorotic acid dehydrogenase  irreversible (EC 1.3.99.11), encoded by NZ_JADNLF010000003_1_37.
- H2O + IMP + NAD+ -> H+ + NADH + Xanthosine 5'-phosphate in the cytosol. IMP dehydrogenase (EC 1.1.1.205), encoded by NZ_JADNLF010000002_1_19.
- ATP + Ammonium + Xanthosine 5'-phosphate -> AMP + GMP + 2 H+ + Diphosphate in the cytosol. GMP synthase (EC 6.3.5.2), encoded by NZ_JADNLF010000002_1_223.
- DATP + GMP <-> DADP + GDP in the cytosol. Guanylate kinase  GMPdATP (EC 2.7.4.8), encoded by NZ_JADNLF010000010_1_103.
- ATP + L-Glutamine + H2O + Xanthosine 5'-phosphate -> AMP + L-Glutamate + GMP + 2 H+ + Diphosphate in the cytosol. GMP synthase (EC 6.3.5.2), encoded by NZ_JADNLF010000002_1_223.
- H+ + Orotidine 5'-phosphate -> CO2 + UMP in the cytosol. Orotidine-5'-phosphate decarboxylase (EC 4.1.1.23), encoded by NZ_JADNLF010000002_1_172.
- 5-amino-1-(5-phospho-D-ribosyl)imidazole-4-carboxylate + L-Aspartate + ATP -> (S)-2-[5-Amino-1-(5-phospho-D-ribosyl)imidazole-4-carboxamido]succinate + ADP + H+ + Phosphate in the cytosol. Phosphoribosylaminoimidazolesuccinocarboxamide synthase (EC 6.3.2.6), encoded by NZ_JADNLF010000002_1_181.

Genes: NZ_JADNLF010000002_1_33, NZ_JADNLF010000006_1_14, NZ_JADNLF010000007_1_74, NZ_JADNLF010000016_1_22, NZ_JADNLF010000003_1_135, NZ_JADNLF010000009_1_149, NZ_JADNLF010000003_1_136, NZ_JADNLF010000003_1_165, NZ_JADNLF010000003_1_36, NZ_JADNLF010000003_1_37, NZ_JADNLF010000004_1_194, NZ_JADNLF010000005_1_183, NZ_JADNLF010000009_1_120, NZ_JADNLF010000010_1_103, NZ_JADNLF010000006_1_138, NZ_JADNLF010000009_1_151, NZ_JADNLF010000002_1_223, NZ_JADNLF010000002_1_19, NZ_JADNLF010000002_1_172, NZ_JADNLF010000005_1_20, NZ_JADNLF010000001_1_155, NZ_JADNLF010000002_1_175, NZ_JADNLF010000002_1_181, NZ_JADNLF010000008_1_69